Lysine biosynthesis in Anaerotruncus colihominis (metagenomic species pangenome msp_0522)
Subsystem of Gut microbiome atlas model msp_0522, a genome-scale metabolic model of Anaerotruncus colihominis (metagenomic species pangenome msp_0522). It holds 13 reactions.
The model file names no subsystems; reactions are grouped by the subsystem or pathway that their identifiers have in BiGG, VMH, KEGG or MetaCyc, so a group may be only a fragment of its pathway.

reaction | equation | compartment | EC | gene rule | PMID
2-Hydroxybutane-1,2,4-tricarboxylate 2-oxoglutarate-lyase | H2O + Acetyl-CoA + 2-Oxoglutarate => CoA + H+ + Homocitrate | cytosol | 2.3.3.14, 4.1.3.21 | - | -
L-2-Aminoadipate:2-oxoglutarate aminotransferase | 2-Oxoglutarate + L-2-Aminoadipate <=> L-Glutamate + 2-Oxoadipate | cytosol | 2.6.1.39 | - | -
Acetyl-L,L-diaminopimelate aminotransferase | 2-Oxoglutarate + N-acetyl-LL-2,6-diaminopimelate <=> L-Glutamate + L-2-Acetamido-6-oxopimelate | cytosol | 2.6.1.- | - | -
Acetyl-CoA:L-2,3,4,5-tetrahydrodipicolinate N2-acetyltransferase | H2O + Acetyl-CoA + tetrahydrodipicolinate <=> CoA + L-2-Acetamido-6-oxopimelate | cytosol | 2.3.1.89 | - | -
N6-Acetyl-LL-2,6-diaminoheptanedioate amidohydrolase | H2O + N-acetyl-LL-2,6-diaminopimelate => Acetate + LL-2,6-Diaminopimelate | cytosol | 3.5.1.47 | - | -
N-Succinyl-LL-2,6-diaminoheptanedioate amidohydrolase | H2O + N-Succinyl-L-2,6-diaminopimelate <=> Succinate + LL-2,6-Diaminopimelate | cytosol | 3.5.1.18 | - | -
LL-2,6-Diaminoheptanedioate 2-epimerase | LL-2,6-Diaminopimelate <=> meso-2,6-Diaminopimelate | cytosol | 5.1.1.7 | - | -
meso-2,6-Diaminoheptanedioate carboxy-lyase | H+ + meso-2,6-Diaminopimelate => CO2 + L-Lysine | cytosol | 4.1.1.20 | - | -
UDP-N-acetylmuramoyl-L-alanyl-D-glutamate:meso-2,6- | ATP + meso-2,6-Diaminopimelate + UDP-N-acetylmuramoyl-L-alanyl-D-glutamate => ADP + Phosphate + H+ + UDP-N-acetylmuramoyl-L-alanyl-D-gamma-glutamyl-meso-2-6-diaminopimelate | cytosol | 6.3.2.13 | - | -
UDP-N-acetylmuramoyl-L-alanyl-D-glutamyl-meso-2,6- | ATP + Ala-Ala + UDP-N-acetylmuramoyl-L-alanyl-D-gamma-glutamyl-meso-2-6-diaminopimelate => ADP + Phosphate + H+ + UDP-N-acetylmuramoyl-L-alanyl-D-glutamyl-6-carboxy-L-lysyl-D-alanyl- D-alanine | cytosol | 6.3.2.10, 6.3.2.15 | - | -
LL-2,6-diaminoheptanedioate:2-oxoglutarate aminotransferase | 2-Oxoglutarate + LL-2,6-Diaminopimelate => H2O + L-Glutamate + H+ + tetrahydrodipicolinate | cytosol | 2.6.1.83 | - | -
2,3,4,5-Tetrahydrodipicolinate:NAD+ oxidoreductase | NAD + tetrahydrodipicolinate <=> NADH + H+ + Dihydrodipicolinate | cytosol | 1.3.1.26 | - | -
2,3,4,5-Tetrahydrodipicolinate:NADP+ oxidoreductase | NADP + tetrahydrodipicolinate <=> NADPH + H+ + Dihydrodipicolinate | cytosol | 1.3.1.26 | - | -